Drug metabolism - other enzymes in Ligilactobacillus salivarius
Subsystem of Lactobacillus salivarius strain DSM 20492 (Tjmoutinho/Lactobacillus), a genome-scale metabolic model of Ligilactobacillus salivarius. It holds 3 reactions and 3 genes.
The model file names no subsystems; reactions are grouped by the subsystem or pathway that their identifiers have in BiGG, VMH, KEGG or MetaCyc, so a group may be only a fragment of its pathway.

1. ATP:5-fluorouridine 5'-phosphotransferase (rxn11760_c), EC 2.7.1.48
   ATP + 5-Fluorouridine <=> ADP + 5-Fluorouridine monophosphate  (cytosol)
   Genes: 1624__SBML_DOT;SBML_DOT__peg_._690

2. 5-fluorouridine monophosphate:diphosphate phospho-alpha-D-ribosyl-transferase (rxn11759_c), EC 2.4.2.10
   PRPP + 5-FU <=> PPi + 5-Fluorouridine monophosphate  (cytosol)
   Genes: 1624__SBML_DOT;SBML_DOT__peg_._1252

3. 5'-deoxy-5-fluorocytidine aminohydrolase (rxn11749_c), EC 3.5.4.5
   H2O + H+ + 5'-Deoxy-5-fluorocytidine <=> NH3 + Doxifluridine  (cytosol)
   Genes: 1624__SBML_DOT;SBML_DOT__peg_._1119